Organism: Homo sapiens
Category: Metabolic

## Summary
A triglyceride (TG, triacylglycerol, TAG, or triacylglyceride) is an ester derived from glycerol and three fatty acids. Triglycerides are the main constituents of body fat in humans and other animals, as well as vegetable fat. They are also present in the blood to enable the bidirectional transference of adipose fat and blood glucose from the liver, and are a major component of human skin oils. (Wikipedia) De novo biosynthesis of triglycerides is also known as the phosphatidic acid pathway, and it is mainly associated with the liver and adipose tissue. All membrane-localized enzymes are coloured dark green in the image. First, dihydroxyacetone phosphate (or glycerone phosphate) from glycolysis is used by the cytosolic enzyme glycerol-3-phosphate dehydrogenase [NAD(+)] to synthesize sn-glycerol 3-phosphate. Second, the mitochondrial outer membrane enzyme glycerol-3-phosphate acyltransferase esterifies an acyl-group to the sn-1 position of sn-glycerol 3-phosphate to form 1-acyl-sn-glycerol 3-phosphate (lysophosphatidic acid or LPA). The next three steps are localized to the endoplasmic reticulum membrane. The enzyme 1-acyl-sn-glycerol-3-phosphate acyltransferase converts LPA into phosphatidic acid (1,2-diacyl-sn-glycerol 3-phosphate) by esterifying an acyl-group to the sn-2 position of the glycerol backbone. Next, magnesium-dependent phosphatidate phosphatase catalyzes the conversion of phosphatidic acid into diacylglycerol. Last, the enzyme diacylglycerol O-acyltransferase synthesizes triacylglycerol from diacylglycerol and a fatty acyl-CoA.

## Proteins
Glycerol-3-phosphate acyltransferase 1, mitochondrial (GPAM, Q9HCL2); Glycerol-3-phosphate dehydrogenase [NAD(+)], cytoplasmic (GPD1, P21695); 1-acyl-sn-glycerol-3-phosphate acyltransferase alpha (AGPAT1, Q99943); Diacylglycerol O-acyltransferase 1 (DGAT1, O75907); Phosphatidate phosphatase LPIN1 (LPIN1, Q14693)

## Metabolites
Anteisotridecanoyl-CoA; Coenzyme A; DG(8:0/14:0/0:0); Dihydroxyacetone phosphate; Glycerol 3-phosphate; Hydrogen Ion; LPA(8:0/0:0); NAD; NADH; Octanoyl-CoA; PA(8:0/14:0); Phosphate; TG(8:0/14:0/a-13:0); Tetradecanoyl-CoA; Water

## Reactions
1. NADH + Dihydroxyacetone phosphate + Hydrogen Ion => NAD + Glycerol 3-phosphate; catalyst: Glycerol-3-phosphate dehydrogenase [NAD(+)], cytoplasmic (GPD1)
2. Octanoyl-CoA + Glycerol 3-phosphate => Coenzyme A + LPA(8:0/0:0); catalyst: Glycerol-3-phosphate acyltransferase 1, mitochondrial (GPAM)
3. LPA(8:0/0:0) + Tetradecanoyl-CoA => Coenzyme A + PA(8:0/14:0); catalyst: 1-acyl-sn-glycerol-3-phosphate acyltransferase alpha (AGPAT1)
4. Water + PA(8:0/14:0) => DG(8:0/14:0/0:0) + Phosphate; catalyst: Phosphatidate phosphatase LPIN1 (LPIN1)
5. Anteisotridecanoyl-CoA + DG(8:0/14:0/0:0) => Coenzyme A + TG(8:0/14:0/a-13:0); catalyst: Diacylglycerol O-acyltransferase 1 (DGAT1)

## Linked pathways
Glycolysis via Dihydroxyacetone phosphate

## References
PMID 18238778, PMID 21873652, PMID 16214399, PMID 8944226, PMID 24549054, PMID 7772607, PMID 14702039, PMID 17974005

Pathway: De Novo Triacylglycerol Biosynthesis TG(8:0/14:0/a-13:0) (SMP0037202, PW038105)